A KEGG organism pathway
Organism: Hyphococcus flavus (Prokaryotes > Bacteria > Alphaproteobacteria > Hyphococcus)
Derived from the reference map by orthology, which does not show that the pathway is active here.

[Reaction sequence 1]
1. Pyruvate => (S)-2-Acetolactate. (S)-2-Acetolactate + CO2 <=> 2 Pyruvate (R00226, EC 2.2.1.6). Catalysed by acetolactate synthase I/II/III large subunit: PUV54_12910; acetolactate synthase I/III small subunit: ilvN (PUV54_12915).
2. (S)-2-Acetolactate <=> 3-Hydroxy-3-methyl-2-oxobutanoic acid (R05071, EC 1.1.1.86). Catalysed by ketol-acid reductoisomerase: ilvC (PUV54_12905).
3. 3-Hydroxy-3-methyl-2-oxobutanoic acid => (R)-2,3-Dihydroxy-3-methylbutanoate. (R)-2,3-Dihydroxy-3-methylbutanoate + NADP+ <=> 3-Hydroxy-3-methyl-2-oxobutanoic acid + NADPH + H+ (R04440, EC 1.1.1.86). Catalysed by ketol-acid reductoisomerase: ilvC.
  Alternative to steps 2-3: (S)-2-Acetolactate => (R)-2,3-Dihydroxy-3-methylbutanoate. (R)-2,3-Dihydroxy-3-methylbutanoate + NADP+ <=> (S)-2-Acetolactate + NADPH + H+ (R04439, EC 1.1.1.86). Catalysed by ketol-acid reductoisomerase: ilvC.
4. (R)-2,3-Dihydroxy-3-methylbutanoate => 3-Methyl-2-oxobutanoic acid. (R)-2,3-Dihydroxy-3-methylbutanoate <=> 3-Methyl-2-oxobutanoic acid + H2O (R04441, EC 4.2.1.9). Catalysed by dihydroxy-acid dehydratase: ilvD (PUV54_12900).
5. 3-Methyl-2-oxobutanoic acid <=> L-Valine. L-Valine + 2-Oxoglutarate <=> 3-Methyl-2-oxobutanoic acid + L-Glutamate (R01214, EC 2.6.1.42). Catalysed by branched-chain amino acid aminotransferase: PUV54_14305.
6. New starting compound: 2-Oxobutanoate => (S)-2-Aceto-2-hydroxybutanoate. Pyruvate + 2-Oxobutanoate <=> (S)-2-Aceto-2-hydroxybutanoate + CO2 (R08648, EC 2.2.1.6). Catalysed by acetolactate synthase I/II/III large subunit: PUV54_12910; acetolactate synthase I/III small subunit: ilvN.
7. (S)-2-Aceto-2-hydroxybutanoate <=> (R)-3-Hydroxy-3-methyl-2-oxopentanoate (R05069, EC 1.1.1.86). Catalysed by ketol-acid reductoisomerase: ilvC.
8. (R)-3-Hydroxy-3-methyl-2-oxopentanoate => (R)-2,3-Dihydroxy-3-methylpentanoate. (R)-2,3-Dihydroxy-3-methylpentanoate + NADP+ <=> (R)-3-Hydroxy-3-methyl-2-oxopentanoate + NADPH + H+ (R05068, EC 1.1.1.86). Catalysed by ketol-acid reductoisomerase: ilvC.
9. (R)-2,3-Dihydroxy-3-methylpentanoate => (S)-3-Methyl-2-oxopentanoic acid. (R)-2,3-Dihydroxy-3-methylpentanoate <=> (S)-3-Methyl-2-oxopentanoic acid + H2O (R05070, EC 4.2.1.9). Catalysed by dihydroxy-acid dehydratase: ilvD.
10. (S)-3-Methyl-2-oxopentanoic acid <=> L-Isoleucine. L-Isoleucine + 2-Oxoglutarate <=> (S)-3-Methyl-2-oxopentanoic acid + L-Glutamate (R02199, EC 2.6.1.42). Catalysed by branched-chain amino acid aminotransferase: PUV54_14305.

[Reaction sequence 2 (genes listed for only part of it)]
1. L-Aspartate => 4-Phospho-L-aspartate. ATP + L-Aspartate <=> ADP + 4-Phospho-L-aspartate (R00480, EC 2.7.2.4). Catalysed by aspartate kinase: PUV54_09910, PUV54_11095.
2. 4-Phospho-L-aspartate => L-Aspartate 4-semialdehyde. L-Aspartate 4-semialdehyde + Orthophosphate + NADP+ <=> 4-Phospho-L-aspartate + NADPH + H+ (R02291, EC 1.2.1.11). Catalysed by aspartate-semialdehyde dehydrogenase: PUV54_04465.
3. L-Aspartate 4-semialdehyde => L-Homoserine. L-Homoserine + NAD+ <=> L-Aspartate 4-semialdehyde + NADH + H+ (R01773, EC 1.1.1.3). Catalysed by homoserine dehydrogenase: PUV54_12885. Alternatively: L-Homoserine + NADP+ <=> L-Aspartate 4-semialdehyde + NADPH + H+ (R01775, EC 1.1.1.3). Catalysed by homoserine dehydrogenase: PUV54_12885.
4. L-Homoserine => O-Succinyl-L-homoserine. Succinyl-CoA + L-Homoserine <=> CoA + O-Succinyl-L-homoserine (R01777, EC 2.3.1.46). Catalysed by homoserine O-acetyltransferase/O-succinyltransferase: PUV54_12875, PUV54_15380.
5. O-Succinyl-L-homoserine => L-Cystathionine. O-Succinyl-L-homoserine + L-Cysteine <=> L-Cystathionine + Succinate (R03260, EC 2.5.1.48). Catalysed by cystathionine gamma-synthase: metB (PUV54_12880).
6. From the product of step 3: L-Homoserine => O-Phospho-L-homoserine. Reaction R01771. No gene is listed for this step.
7. O-Phospho-L-homoserine => L-Cystathionine. Reaction R13363. No gene is listed for this step.
8. L-Cystathionine => L-Homocysteine. L-Cystathionine + H2O <=> L-Homocysteine + Ammonia + Pyruvate (R01286, EC 4.4.1.13). Catalysed by cysteine-S-conjugate beta-lyase: metC (PUV54_02070), metC (PUV54_14330).
9. L-Homocysteine => L-Methionine. 5-Methyltetrahydrofolate + L-Homocysteine <=> Tetrahydrofolate + L-Methionine (R00946, EC 2.1.1.13). Catalysed by 5-methyltetrahydrofolate--homocysteine methyltransferase: metH (PUV54_16555), PUV54_16560.

[Reaction sequence 3]
1. Phosphoenolpyruvate + D-Erythrose 4-phosphate => 2-Dehydro-3-deoxy-D-arabino-heptonate 7-phosphate. Phosphoenolpyruvate + D-Erythrose 4-phosphate + H2O <=> 2-Dehydro-3-deoxy-D-arabino-heptonate 7-phosphate + Orthophosphate (R01826, EC 2.5.1.54). Catalysed by 3-deoxy-7-phosphoheptulonate synthase: PUV54_02805.
2. 2-Dehydro-3-deoxy-D-arabino-heptonate 7-phosphate => 3-Dehydroquinate. 2-Dehydro-3-deoxy-D-arabino-heptonate 7-phosphate <=> 3-Dehydroquinate + Orthophosphate (R03083, EC 4.2.3.4). Catalysed by 3-dehydroquinate synthase: aroB (PUV54_00825).
3. 3-Dehydroquinate => 3-Dehydroshikimate. 3-Dehydroquinate <=> 3-Dehydroshikimate + H2O (R03084, EC 4.2.1.10). Catalysed by 3-dehydroquinate dehydratase II: aroQ (PUV54_02300).
4. 3-Dehydroshikimate => Shikimate. Shikimate + NADP+ <=> 3-Dehydroshikimate + NADPH + H+ (R02413, EC 1.1.1.25). Catalysed by shikimate dehydrogenase: PUV54_06030.
5. Shikimate => Shikimate 3-phosphate. ATP + Shikimate <=> ADP + Shikimate 3-phosphate (R02412, EC 2.7.1.71). Catalysed by shikimate kinase: PUV54_00820.
6. Shikimate 3-phosphate => 5-O-(1-Carboxyvinyl)-3-phosphoshikimate. Phosphoenolpyruvate + Shikimate 3-phosphate <=> Orthophosphate + 5-O-(1-Carboxyvinyl)-3-phosphoshikimate (R03460, EC 2.5.1.19). Catalysed by 3-phosphoshikimate 1-carboxyvinyltransferase: aroA (PUV54_08505).
7. 5-O-(1-Carboxyvinyl)-3-phosphoshikimate => Chorismate. 5-O-(1-Carboxyvinyl)-3-phosphoshikimate <=> Chorismate + Orthophosphate (R01714, EC 4.2.3.5). Catalysed by chorismate synthase: aroC (PUV54_09580).

[Reaction sequence 4]
1. Chorismate => Anthranilate. Chorismate + Ammonia <=> Anthranilate + Pyruvate + H2O (R00985, EC 4.1.3.27). Catalysed by anthranilate synthase component I: trpE (PUV54_14130); anthranilate synthase component II: PUV54_08250, PUV54_14145. Alternatively: Chorismate + L-Glutamine <=> Anthranilate + Pyruvate + L-Glutamate (R00986, EC 4.1.3.27). Catalysed by anthranilate synthase component I: trpE; anthranilate synthase component II: PUV54_08250, PUV54_14145.
2. Anthranilate => N-(5-Phospho-D-ribosyl)anthranilate. N-(5-Phospho-D-ribosyl)anthranilate + Diphosphate <=> Anthranilate + 5-Phospho-alpha-D-ribose 1-diphosphate (R01073, EC 2.4.2.18). Catalysed by anthranilate phosphoribosyltransferase: trpD (PUV54_14150).
3. N-(5-Phospho-D-ribosyl)anthranilate <=> 1-(2-Carboxyphenylamino)-1-deoxy-D-ribulose 5-phosphate (R03509, EC 5.3.1.24). Catalysed by phosphoribosylanthranilate isomerase: PUV54_06870.
4. 1-(2-Carboxyphenylamino)-1-deoxy-D-ribulose 5-phosphate => Indoleglycerol phosphate. 1-(2-Carboxyphenylamino)-1-deoxy-D-ribulose 5-phosphate <=> Indoleglycerol phosphate + CO2 + H2O (R03508, EC 4.1.1.48). Catalysed by indole-3-glycerol phosphate synthase: trpC (PUV54_14155).
5. Indoleglycerol phosphate => L-Tryptophan. L-Serine + Indoleglycerol phosphate <=> L-Tryptophan + D-Glyceraldehyde 3-phosphate + H2O (R02722, EC 4.2.1.20). Catalysed by tryptophan synthase alpha chain: trpA (PUV54_05155); tryptophan synthase beta chain: trpB (PUV54_06880).

[Reaction sequence 5]
1. Glycerone phosphate <=> D-Glyceraldehyde 3-phosphate. D-Glyceraldehyde 3-phosphate <=> Glycerone phosphate (R01015, EC 5.3.1.1). Catalysed by triosephosphate isomerase (TIM): tpiA (PUV54_14120).
2. D-Glyceraldehyde 3-phosphate <=> 3-Phospho-D-glyceroyl phosphate. D-Glyceraldehyde 3-phosphate + Orthophosphate + NAD+ <=> 3-Phospho-D-glyceroyl phosphate + NADH + H+ (R01061, EC 1.2.1.12). Catalysed by glyceraldehyde 3-phosphate dehydrogenase (phosphorylating): gap (PUV54_04250).
3. 3-Phospho-D-glyceroyl phosphate <=> 3-Phospho-D-glycerate. ATP + 3-Phospho-D-glycerate <=> ADP + 3-Phospho-D-glyceroyl phosphate (R01512, EC 2.7.2.3). Catalysed by phosphoglycerate kinase: PUV54_04245.
4. 3-Phospho-D-glycerate <=> 2-Phospho-D-glycerate. 2-Phospho-D-glycerate <=> 3-Phospho-D-glycerate (R01518, EC 5.4.2.11). Catalysed by 2,3-bisphosphoglycerate-dependent phosphoglycerate mutase: gpmA (PUV54_04270).
5. 2-Phospho-D-glycerate <=> Phosphoenolpyruvate. 2-Phospho-D-glycerate <=> Phosphoenolpyruvate + H2O (R00658, EC 4.2.1.11). Catalysed by enolase 1/2/3: eno (PUV54_15620).
6. Phosphoenolpyruvate => Pyruvate. ATP + Pyruvate <=> ADP + Phosphoenolpyruvate (R00200, EC 2.7.1.40). Catalysed by pyruvate kinase: pyk (PUV54_00705).

[Reaction sequence 6]
1. D-Fructose 6-phosphate + D-Glyceraldehyde 3-phosphate <=> D-Erythrose 4-phosphate + D-Xylulose 5-phosphate (R01067, EC 2.2.1.1). Catalysed by transketolase: tkt (PUV54_04255).
2. D-Erythrose 4-phosphate + D-Fructose 6-phosphate <=> Sedoheptulose 7-phosphate + D-Glyceraldehyde 3-phosphate. Sedoheptulose 7-phosphate + D-Glyceraldehyde 3-phosphate <=> D-Erythrose 4-phosphate + D-Fructose 6-phosphate (R08575, EC 2.2.1.2). Catalysed by transaldolase: fsa (PUV54_14595).
3. Sedoheptulose 7-phosphate + D-Glyceraldehyde 3-phosphate <=> D-Ribose 5-phosphate + D-Xylulose 5-phosphate (R01641, EC 2.2.1.1). Catalysed by transketolase: tkt.
4. D-Xylulose 5-phosphate <=> D-Ribulose 5-phosphate. D-Ribulose 5-phosphate <=> D-Xylulose 5-phosphate (R01529, EC 5.1.3.1). Catalysed by ribulose-phosphate 3-epimerase: rpe (PUV54_10925).
5. D-Ribulose 5-phosphate <=> D-Ribose 5-phosphate. D-Ribose 5-phosphate <=> D-Ribulose 5-phosphate (R01056, EC 5.3.1.6). Catalysed by ribose 5-phosphate isomerase A: rpiA (PUV54_08665).

[Reaction sequence 7]
1. 3-Phospho-D-glycerate <=> 3-Phosphonooxypyruvate. 3-Phospho-D-glycerate + NAD+ <=> 3-Phosphonooxypyruvate + NADH + H+ (R01513, EC 1.1.1.95). Catalysed by D-3-phosphoglycerate dehydrogenase / 2-oxoglutarate reductase: serA (PUV54_04080).
2. 3-Phosphonooxypyruvate <=> O-Phospho-L-serine. O-Phospho-L-serine + 2-Oxoglutarate <=> 3-Phosphonooxypyruvate + L-Glutamate (R04173, EC 2.6.1.52). Catalysed by phosphoserine aminotransferase: PUV54_04085.
3. O-Phospho-L-serine => L-Serine. O-Phospho-L-serine + H2O <=> L-Serine + Orthophosphate (R00582, EC 3.1.3.3). Catalysed by phosphoserine phosphatase: serB (PUV54_02500).

[Reaction sequence 8]
1. Oxaloacetate + Acetyl-CoA => Citrate. Citrate + CoA <=> Acetyl-CoA + H2O + Oxaloacetate (R00351, EC 2.3.3.1). Catalysed by citrate synthase: PUV54_12675, gltA (PUV54_14175).
2. Citrate => Isocitrate. Citrate <=> cis-Aconitate + H2O (R01325, EC 4.2.1.3). Catalysed by aconitate hydratase: acnA (PUV54_08640). Then: Isocitrate <=> cis-Aconitate + H2O (R01900, EC 4.2.1.3). Catalysed by aconitate hydratase: acnA. Alternatively: Citrate <=> Isocitrate (R01324, EC 4.2.1.3). Catalysed by aconitate hydratase: acnA.
3. Isocitrate => 2-Oxoglutarate. Isocitrate + NADP+ <=> Oxalosuccinate + NADPH + H+ (R01899, EC 1.1.1.42). Catalysed by isocitrate dehydrogenase: PUV54_10350. Then: Oxalosuccinate <=> 2-Oxoglutarate + CO2 (R00268, EC 1.1.1.42). Catalysed by isocitrate dehydrogenase: PUV54_10350. Alternatively: Isocitrate + NADP+ <=> 2-Oxoglutarate + CO2 + NADPH + H+ (R00267, EC 1.1.1.42). Catalysed by isocitrate dehydrogenase: PUV54_10350.

[Reaction sequence 9]
1. L-Glutamate => L-Glutamyl 5-phosphate. ATP + L-Glutamate <=> ADP + L-Glutamyl 5-phosphate (R00239, EC 2.7.2.11). Catalysed by glutamate 5-kinase: proB (PUV54_12890).
2. L-Glutamyl 5-phosphate => L-Glutamate 5-semialdehyde. L-Glutamate 5-semialdehyde + Orthophosphate + NADP+ <=> L-Glutamyl 5-phosphate + NADPH + H+ (R03313, EC 1.2.1.41). Catalysed by glutamate-5-semialdehyde dehydrogenase: PUV54_12895.
3. L-Glutamate 5-semialdehyde => (S)-1-Pyrroline-5-carboxylate. L-Glutamate 5-semialdehyde <=> (S)-1-Pyrroline-5-carboxylate + H2O (R03314). Non-enzymatic.
4. (S)-1-Pyrroline-5-carboxylate => L-Proline. L-Proline + NADP+ <=> (S)-1-Pyrroline-5-carboxylate + NADPH + H+ (R01251, EC 1.5.1.2). Catalysed by pyrroline-5-carboxylate reductase: proC (PUV54_11555).

[Reaction sequence 10]
1. L-Serine => O-Acetyl-L-serine. L-Serine + Acetyl-CoA <=> O-Acetyl-L-serine + CoA (R00586, EC 2.3.1.30). Catalysed by serine O-acetyltransferase: cysE (PUV54_09825).
2. O-Acetyl-L-serine + Hydrogen sulfide => L-Cysteine. O-Acetyl-L-serine + Hydrogen sulfide <=> L-Cysteine + Acetate (R00897, EC 2.5.1.47). Catalysed by cysteine synthase: PUV54_14315, cysK (PUV54_15650).

[Reaction sequence 11]
1. L-Serine + L-Homocysteine => L-Cystathionine. L-Serine + L-Homocysteine <=> L-Cystathionine + H2O (R01290, EC 4.2.1.22). Catalysed by cystathionine beta-synthase: PUV54_10000.
2. L-Cystathionine => L-Cysteine. L-Cystathionine + H2O <=> L-Cysteine + Ammonia + 2-Oxobutanoate (R01001, EC 4.4.1.1). Catalysed by cystathionine gamma-lyase: PUV54_09985.

[Reaction sequence 12 (genes listed for only part of it)]
1. L-Aspartate => 4-Phospho-L-aspartate. Reaction R00480 (PUV54_09910, PUV54_11095), as in step 1 of reaction sequence 2.
2. 4-Phospho-L-aspartate => L-Aspartate 4-semialdehyde. Reaction R02291 (PUV54_04465), as in step 2 of reaction sequence 2.
3. L-Aspartate 4-semialdehyde => (2S,4S)-4-Hydroxy-2,3,4,5-tetrahydrodipicolinate. L-Aspartate 4-semialdehyde + Pyruvate <=> (2S,4S)-4-Hydroxy-2,3,4,5-tetrahydrodipicolinate + H2O (R10147, EC 4.3.3.7). Catalysed by 4-hydroxy-tetrahydrodipicolinate synthase: dapA (PUV54_11195).
4. (2S,4S)-4-Hydroxy-2,3,4,5-tetrahydrodipicolinate => 2,3,4,5-Tetrahydrodipicolinate. 2,3,4,5-Tetrahydrodipicolinate + NAD+ + H2O <=> (2S,4S)-4-Hydroxy-2,3,4,5-tetrahydrodipicolinate + NADH + H+ (R04198, EC 1.17.1.8). Catalysed by 4-hydroxy-tetrahydrodipicolinate reductase: dapB (PUV54_05925). Alternatively: 2,3,4,5-Tetrahydrodipicolinate + NADP+ + H2O <=> (2S,4S)-4-Hydroxy-2,3,4,5-tetrahydrodipicolinate + NADPH + H+ (R04199, EC 1.17.1.8). Catalysed by 4-hydroxy-tetrahydrodipicolinate reductase: dapB.
5. 2,3,4,5-Tetrahydrodipicolinate => N-Succinyl-2-L-amino-6-oxoheptanedioate. Succinyl-CoA + 2,3,4,5-Tetrahydrodipicolinate + H2O <=> CoA + N-Succinyl-2-L-amino-6-oxoheptanedioate (R04365, EC 2.3.1.117). Catalysed by 2,3,4,5-tetrahydropyridine-2,6-dicarboxylate N-succinyltransferase: dapD (PUV54_06555).
6. N-Succinyl-2-L-amino-6-oxoheptanedioate => N-Succinyl-LL-2,6-diaminoheptanedioate. Reaction R04475. No gene is listed for this step.
7. N-Succinyl-LL-2,6-diaminoheptanedioate => LL-2,6-Diaminoheptanedioate. N-Succinyl-LL-2,6-diaminoheptanedioate + H2O <=> Succinate + LL-2,6-Diaminoheptanedioate (R02734, EC 3.5.1.18). Catalysed by succinyl-diaminopimelate desuccinylase: dapE (PUV54_06545).
8. LL-2,6-Diaminoheptanedioate <=> meso-2,6-Diaminoheptanedioate (R02735, EC 5.1.1.7). Catalysed by diaminopimelate epimerase: dapF (PUV54_08625).
9. meso-2,6-Diaminoheptanedioate => L-Lysine. meso-2,6-Diaminoheptanedioate <=> L-Lysine + CO2 (R00451, EC 4.1.1.20). Catalysed by diaminopimelate decarboxylase: lysA (PUV54_07630), lysA (PUV54_09050).

[Reaction sequence 13 (genes listed for only part of it)]
1. 5-Phospho-alpha-D-ribose 1-diphosphate => 1-(5-Phospho-D-ribosyl)-ATP. 1-(5-Phospho-D-ribosyl)-ATP + Diphosphate <=> ATP + 5-Phospho-alpha-D-ribose 1-diphosphate (R01071, EC 2.4.2.17). Catalysed by ATP phosphoribosyltransferase: hisG (PUV54_14810).
2. 1-(5-Phospho-D-ribosyl)-ATP => Phosphoribosyl-AMP. 1-(5-Phospho-D-ribosyl)-ATP + H2O <=> Phosphoribosyl-AMP + Diphosphate (R04035, EC 3.6.1.31). Catalysed by phosphoribosyl-ATP pyrophosphohydrolase: PUV54_06350.
3. Phosphoribosyl-AMP => 5-(5-Phospho-D-ribosylaminoformimino)-1-(5-phosphoribosyl)-imidazole-4-carboxamide. Phosphoribosyl-AMP + H2O <=> 5-(5-Phospho-D-ribosylaminoformimino)-1-(5-phosphoribosyl)-imidazole-4-carboxamide (R04037, EC 3.5.4.19). Catalysed by phosphoribosyl-AMP cyclohydrolase: hisI (PUV54_08145).
4. 5-(5-Phospho-D-ribosylaminoformimino)-1-(5-phosphoribosyl)-imidazole-4-carboxamide <=> N-(5'-Phospho-D-1'-ribulosylformimino)-5-amino-1-(5''-phospho-D-ribosyl)-4-imidazolecarboxamide (R04640, EC 5.3.1.16). Catalysed by phosphoribosylformimino-5-aminoimidazole carboxamide ribotide isomerase: hisA (PUV54_06335).
5. N-(5'-Phospho-D-1'-ribulosylformimino)-5-amino-1-(5''-phospho-D-ribosyl)-4-imidazolecarboxamide => D-erythro-1-(Imidazol-4-yl)glycerol 3-phosphate. N-(5'-Phospho-D-1'-ribulosylformimino)-5-amino-1-(5''-phospho-D-ribosyl)-4-imidazolecarboxamide + L-Glutamine <=> D-erythro-1-(Imidazol-4-yl)glycerol 3-phosphate + 1-(5'-Phosphoribosyl)-5-amino-4-imidazolecarboxamide + L-Glutamate (R04558, EC 4.3.2.10). Catalysed by imidazole glycerol-phosphate synthase subunit HisF: hisF (PUV54_06345); imidazole glycerol-phosphate synthase subunit HisH: hisH (PUV54_06330).
6. D-erythro-1-(Imidazol-4-yl)glycerol 3-phosphate => 3-(Imidazol-4-yl)-2-oxopropyl phosphate. D-erythro-1-(Imidazol-4-yl)glycerol 3-phosphate <=> 3-(Imidazol-4-yl)-2-oxopropyl phosphate + H2O (R03457, EC 4.2.1.19). Catalysed by imidazoleglycerol-phosphate dehydratase: hisB (PUV54_06305).
7. 3-(Imidazol-4-yl)-2-oxopropyl phosphate => L-Histidinol phosphate. L-Histidinol phosphate + 2-Oxoglutarate <=> 3-(Imidazol-4-yl)-2-oxopropyl phosphate + L-Glutamate (R03243, EC 2.6.1.9). Catalysed by histidinol-phosphate aminotransferase: PUV54_03835, hisC (PUV54_08065).
8. L-Histidinol phosphate => L-Histidinol. Reaction R03013. No gene is listed for this step.
9. L-Histidinol => L-Histidinal. L-Histidinol + NAD+ <=> L-Histidinal + NADH + H+ (R03012, EC 1.1.1.23). Catalysed by histidinol dehydrogenase: hisD (PUV54_14785).
10. L-Histidinal => L-Histidine. L-Histidinal + H2O + NAD+ <=> L-Histidine + NADH + H+ (R01163, EC 1.1.1.23). Catalysed by histidinol dehydrogenase: hisD.

[Reaction sequence 14 (genes listed for only part of it)]
1. L-Glutamate => N-Acetyl-L-glutamate. Acetyl-CoA + L-Glutamate <=> CoA + N-Acetyl-L-glutamate (R00259, EC 2.3.1.1). Catalysed by bifunctional N-acetylglutamate synthase/kinase: PUV54_02830.
2. N-Acetyl-L-glutamate => N-Acetyl-L-glutamate 5-phosphate. ATP + N-Acetyl-L-glutamate <=> ADP + N-Acetyl-L-glutamate 5-phosphate (R02649, EC 2.7.2.8). Catalysed by bifunctional N-acetylglutamate synthase/kinase: PUV54_02830.
3. N-Acetyl-L-glutamate 5-phosphate => N-Acetyl-L-glutamate 5-semialdehyde. N-Acetyl-L-glutamate 5-semialdehyde + Orthophosphate + NADP+ <=> N-Acetyl-L-glutamate 5-phosphate + NADPH + H+ (R03443, EC 1.2.1.38). Catalysed by N-acetyl-gamma-glutamyl-phosphate reductase: argC (PUV54_02825).
4. N-Acetyl-L-glutamate 5-semialdehyde => N-Acetylornithine. Reaction R02283. No gene is listed for this step.
5. N-Acetylornithine + Carbamoyl phosphate => N-Acetyl-L-citrulline. Carbamoyl phosphate + N-Acetylornithine <=> Orthophosphate + N-Acetyl-L-citrulline (R07245, EC 2.1.3.9). Catalysed by N-acetylornithine carbamoyltransferase: PUV54_02840.
6. N-Acetyl-L-citrulline => L-Citrulline. N-Acetyl-L-citrulline + H2O <=> Acetate + L-Citrulline (R09107, EC 3.5.1.16). Catalysed by acetylornithine deacetylase: argE (PUV54_08845).
7. L-Citrulline + L-Aspartate => N-(L-Arginino)succinate. ATP + L-Citrulline + L-Aspartate <=> AMP + Diphosphate + N-(L-Arginino)succinate (R01954, EC 6.3.4.5). Catalysed by argininosuccinate synthase: PUV54_06935.
8. N-(L-Arginino)succinate => L-Arginine + Fumarate. N-(L-Arginino)succinate <=> Fumarate + L-Arginine (R01086, EC 4.3.2.1). Catalysed by argininosuccinate lyase: argH (PUV54_07635).

[Reaction sequence 15 (genes listed for only part of it)]
1. Pyruvate => (R)-2-Methylmalate. Reaction R07399. No gene is listed for this step.
2. (R)-2-Methylmalate => 2-Methylmaleate. (R)-2-Methylmalate <=> 2-Methylmaleate + H2O (R03896, EC 4.2.1.35). Catalysed by 3-isopropylmalate/(R)-2-methylmalate dehydratase large subunit: leuC (PUV54_12925); 3-isopropylmalate/(R)-2-methylmalate dehydratase small subunit: leuD (PUV54_12930).
3. 2-Methylmaleate => D-erythro-3-Methylmalate. 2-Methylmaleate + H2O <=> D-erythro-3-Methylmalate (R03898, EC 4.2.1.35). Catalysed by 3-isopropylmalate/(R)-2-methylmalate dehydratase large subunit: leuC; 3-isopropylmalate/(R)-2-methylmalate dehydratase small subunit: leuD.
4. D-erythro-3-Methylmalate => 2-Oxobutanoate. 2-Oxobutanoate + CO2 + NADH + H+ <=> D-erythro-3-Methylmalate + NAD+ (R00994, EC 1.1.1.85). Catalysed by 3-isopropylmalate dehydrogenase: leuB (PUV54_12935).

[Reaction sequence 16 (genes listed for only part of it)]
1. Chorismate => Prephenate. Reaction R01715. No gene is listed for this step.
2. Prephenate => Phenylpyruvate. Prephenate <=> Phenylpyruvate + H2O + CO2 (R01373, EC 4.2.1.51). Catalysed by prephenate dehydratase: PUV54_06455.
3. Phenylpyruvate => L-Phenylalanine. L-Phenylalanine + 2-Oxoglutarate <=> Phenylpyruvate + L-Glutamate (R00694, EC 2.6.1.1, 2.6.1.57, 2.6.1.9). Catalysed by aspartate aminotransferase: PUV54_11500; histidinol-phosphate aminotransferase: PUV54_03835, hisC; aromatic-amino-acid transaminase: PUV54_09415.

[Reaction sequence 17 (genes listed for only part of it)]
1. Chorismate => Prephenate. Reaction R01715. No gene is listed for this step.
2. Prephenate => 3-(4-Hydroxyphenyl)pyruvate. Prephenate + NAD+ <=> 3-(4-Hydroxyphenyl)pyruvate + CO2 + NADH + H+ (R01728, EC 1.3.1.12). Catalysed by cyclohexadieny/prephenate dehydrogenase: PUV54_08070.
3. 3-(4-Hydroxyphenyl)pyruvate => L-Tyrosine. L-Tyrosine + 2-Oxoglutarate <=> 3-(4-Hydroxyphenyl)pyruvate + L-Glutamate (R00734, EC 2.6.1.1, 2.6.1.57, 2.6.1.9). Catalysed by aspartate aminotransferase: PUV54_11500; histidinol-phosphate aminotransferase: PUV54_03835, hisC; aromatic-amino-acid transaminase: PUV54_09415.

[Reaction sequence 18 (genes listed for only part of it)]
1. Chorismate => Prephenate. Reaction R01715. No gene is listed for this step.
2. Prephenate => L-Arogenate. Oxaloacetate + L-Arogenate <=> L-Aspartate + Prephenate (R01731, EC 2.6.1.57). Catalysed by aromatic-amino-acid transaminase: PUV54_09415.
3. L-Arogenate => L-Tyrosine. L-Arogenate + NAD+ <=> L-Tyrosine + CO2 + NADH + H+ (R00732, EC 1.3.1.43). Catalysed by cyclohexadieny/prephenate dehydrogenase: PUV54_08070.

[Further reactions]
  L-Threonine => 2-Oxobutanoate. L-Threonine <=> 2-Oxobutanoate + Ammonia (R00996, EC 4.3.1.19). Catalysed by threonine dehydratase: PUV54_01035, PUV54_06420.
  L-Methionine => S-Adenosyl-L-methionine. Orthophosphate + Diphosphate + S-Adenosyl-L-methionine <=> ATP + L-Methionine + H2O (R00177, EC 2.5.1.6). Catalysed by S-adenosylmethionine synthetase: metK (PUV54_05575).
  S-Adenosyl-L-homocysteine => S-Ribosyl-L-homocysteine. S-Adenosyl-L-homocysteine + H2O <=> S-Ribosyl-L-homocysteine + Adenine (R00194, EC 3.2.2.9). Catalysed by adenosylhomocysteine nucleosidase: PUV54_13190.
  N-Acetylornithine => L-Ornithine. N-Acetylornithine + H2O <=> Acetate + L-Ornithine (R00669, EC 3.5.1.16). Catalysed by acetylornithine deacetylase: argE.
  L-Arginine => L-Ornithine + Urea. L-Arginine + H2O <=> L-Ornithine + Urea (R00551, EC 3.5.3.1). Catalysed by arginase: PUV54_06310.
  O-Phospho-L-homoserine => L-Threonine. O-Phospho-L-homoserine + H2O <=> L-Threonine + Orthophosphate (R01466, EC 4.2.3.1). Catalysed by threonine synthase: PUV54_02060, PUV54_14705, thrC (PUV54_15820).
  D-Fructose 6-phosphate <=> D-Fructose 1,6-bisphosphate. ATP + D-Fructose 6-phosphate <=> ADP + D-Fructose 1,6-bisphosphate (R00756, EC 2.7.1.11). Catalysed by 6-phosphofructokinase 2: PUV54_12730.
  D-Fructose 1,6-bisphosphate <=> D-Glyceraldehyde 3-phosphate. D-Fructose 1,6-bisphosphate <=> Glycerone phosphate + D-Glyceraldehyde 3-phosphate (R01068, EC 4.1.2.13). Catalysed by fructose-bisphosphate aldolase, class I: PUV54_04240.
  L-Arogenate => L-Phenylalanine. L-Arogenate <=> L-Phenylalanine + H2O + CO2 (R00691, EC 4.2.1.51). Catalysed by prephenate dehydratase: PUV54_06455.
  D-Ribose 5-phosphate => 5-Phospho-alpha-D-ribose 1-diphosphate. ATP + D-Ribose 5-phosphate <=> AMP + 5-Phospho-alpha-D-ribose 1-diphosphate (R01049, EC 2.7.6.1). Catalysed by ribose-phosphate pyrophosphokinase: PUV54_11525.
  L-Aspartate 4-semialdehyde => L-2,4-Diaminobutanoate. L-Glutamate + L-Aspartate 4-semialdehyde <=> 2-Oxoglutarate + L-2,4-Diaminobutanoate (R06977, EC 2.6.1.76). Catalysed by diaminobutyrate-2-oxoglutarate transaminase: PUV54_09240, ectB (PUV54_09920).
  3-Methyl-2-oxobutanoic acid => alpha-Isopropylmalate. alpha-Isopropylmalate + CoA <=> Acetyl-CoA + 3-Methyl-2-oxobutanoic acid + H2O (R01213, EC 2.3.3.13). Catalysed by 2-isopropylmalate synthase: PUV54_12920.
  alpha-Isopropylmalate => (2R,3S)-3-Isopropylmalate. (2R,3S)-3-Isopropylmalate <=> alpha-Isopropylmalate (R10170, EC 4.2.1.33). Catalysed by 3-isopropylmalate/(R)-2-methylmalate dehydratase large subunit: leuC; 3-isopropylmalate/(R)-2-methylmalate dehydratase small subunit: leuD.
  (2R,3S)-3-Isopropylmalate => 4-Methyl-2-oxopentanoate. (2R,3S)-3-Isopropylmalate + NAD+ <=> 4-Methyl-2-oxopentanoate + CO2 + NADH + H+ (R10052, EC 1.1.1.85). Catalysed by 3-isopropylmalate dehydrogenase: leuB.
  L-Aspartate <=> Oxaloacetate. L-Aspartate + 2-Oxoglutarate <=> Oxaloacetate + L-Glutamate (R00355, EC 2.6.1.1). Catalysed by aspartate aminotransferase: PUV54_11500.
  L-Aspartate => L-Asparagine. ATP + L-Aspartate + L-Glutamine + H2O <=> AMP + Diphosphate + L-Asparagine + L-Glutamate (R00578, EC 6.3.5.4). Catalysed by asparagine synthase (glutamine-hydrolysing): asnB (PUV54_15580).
  L-Glutamate => L-Glutamine. ATP + L-Glutamate + Ammonia <=> ADP + Orthophosphate + L-Glutamine (R00253, EC 6.3.1.2). Catalysed by glutamine synthetase: glnA (PUV54_10690).
  L-Glutamine => L-Glutamate. 2 L-Glutamate + NADP+ <=> L-Glutamine + 2-Oxoglutarate + NADPH + H+ (R00114, EC 1.4.1.13). Catalysed by glutamate synthase (NADPH) large chain: gltB (PUV54_12855); glutamate synthase (NADPH) small chain: PUV54_12850.
  L-Threonine <=> Glycine. L-Threonine <=> Glycine + Acetaldehyde (R00751, EC 4.1.2.48). Catalysed by threonine aldolase: PUV54_05730.
  Glycine <=> L-Serine. 5,10-Methylenetetrahydrofolate + Glycine + H2O <=> Tetrahydrofolate + L-Serine (R00945, EC 2.1.2.1). Catalysed by glycine hydroxymethyltransferase: PUV54_11830.
  L-Serine => Pyruvate. L-Serine <=> Pyruvate + Ammonia (R00220, EC 4.3.1.17, 4.3.1.19). Catalysed by L-serine dehydratase: PUV54_12785; threonine dehydratase: PUV54_01035, PUV54_06420.
  (S)-1-Pyrroline-5-carboxylate => L-Proline. L-Proline + NAD+ <=> (S)-1-Pyrroline-5-carboxylate + NADH + H+ (R01248, EC 1.5.1.2). Catalysed by pyrroline-5-carboxylate reductase: proC.
  O-Phospho-L-serine => L-Cysteine. O-Phospho-L-serine + Hydrogen sulfide <=> L-Cysteine + Orthophosphate (R07274, EC 2.5.1.47). Catalysed by cysteine synthase: PUV54_14315, cysK.
  L-Histidinol => L-Histidine. L-Histidinol + 2 NAD+ + H2O <=> L-Histidine + 2 NADH + 2 H+ (R01158, EC 1.1.1.23). Catalysed by histidinol dehydrogenase: hisD.
  L-Leucine <=> 4-Methyl-2-oxopentanoate. L-Leucine + 2-Oxoglutarate <=> 4-Methyl-2-oxopentanoate + L-Glutamate (R01090, EC 2.6.1.42). Catalysed by branched-chain amino acid aminotransferase: PUV54_14305.

Name of this pathway: Biosynthesis of amino acids - Hyphococcus flavus
KEGG pathway hfl01230
Class: Pathway map

[Modules complete in this genome]
  Valine/isoleucine biosynthesis, pyruvate => valine / 2-oxobutanoate => isoleucine (M00019)
  Serine biosynthesis, glycerate-3P => serine (M00020)
  Cysteine biosynthesis, serine => cysteine (M00021)
  Shikimate pathway, phosphoenolpyruvate + erythrose-4P => chorismate (M00022)
  Tryptophan biosynthesis, chorismate => tryptophan (M00023)
  Ectoine biosynthesis, aspartate => ectoine (M00033)
  Cysteine biosynthesis, homocysteine + serine => cysteine (M00338)
  Citrate cycle, first carbon oxidation, oxaloacetate => 2-oxoglutarate (M00010)
  Glycolysis, core module involving three-carbon compounds (M00002)
  PRPP biosynthesis, ribose-5P => PRPP (M00005)
  Pentose phosphate pathway, non-oxidative phase, fructose-6P => ribose-5P (M00007)
  Proline biosynthesis, glutamate => proline (M00015)
  Methionine biosynthesis, aspartate => homoserine => methionine (M00017)
  Isoleucine biosynthesis, threonine => 2-oxobutanoate => isoleucine (M00570)
  Leucine biosynthesis, 2-oxoisovalerate => 2-oxoisocaproate (M00432)
